Triacylglycerol Degradation TG(20:0/18:3(9Z,12Z,15Z)/22:0) (SMP0013555, PW014419)

Organism: Arabidopsis thaliana
Category: Metabolite Pathway / Metabolic

Description:
In higher plants, the primary seed storage reserve is triacylglycerol rather than carbohydrates. Thus, triacylglycerol degradation is an important pathway from which plants obtain energy for growth. First, triacylglycerol lipase, an enzyme localized to the oil body (storage vacuole) membrane, catalyzes the conversion of a triglyceride into a 1,2-diglyceride. Second, the predicted enzyme diglyceride lipase (coloured orange in the image) is theorized to catalyze the conversion of a 1,2-diglyceride iinto a 2-acylglycerol. Third, a 2-acylglycerol is spontaneously converted into a 1-monoglyceride. Fourth, acylhydrolase catalyzes the conversion of a 1-monoglyceride into glycerol. Fifth, glycerol kinase catalyzes the conversion of glycerol into glycerol 3-phosphate. Sixth, glycerol-3-phosphate dehydrogenase (coloured dark green in the image), localized to the mitochondrial inner membrane, catalyzes the conversion of glycerol 3-phosphate into glycerone phosphate.

Proteins:
glycerol kinase (NHO1, Q9M8L4); acylhydrolase (DSEL, O49523); glycerol 3-phosphate transporter (?, Z0Z000); glycerol-3-phosphate dehydrogenase (SDP6, Q9SS48); diglyceride lipase (?, Z0Z000); triacylglycerol lipase (SDP1, Q9LZA6)

Metabolites:
Adenosine diphosphate; Adenosine triphosphate; Alpha-Linolenic acid; Arachidic acid; Behenic acid; DG(20:0/18:3(9Z,12Z,15Z)/0:0); Glycerol; Glycerol 3-phosphate; Glycerone phosphate; Hydrogen Ion; MG(0:0/18:3(9Z,12Z,15Z)/0:0); MG(18:3(9Z,12Z,15Z)/0:0/0:0); TG(20:0/18:3(9Z,12Z,15Z)/22:0); Water; an electron-transfer quinone; electron-transfer quinol

Reactions:
1. Water + TG(20:0/18:3(9Z,12Z,15Z)/22:0) => Hydrogen Ion + Behenic acid + DG(20:0/18:3(9Z,12Z,15Z)/0:0); catalyst: triacylglycerol lipase (SDP1); EC 3.1.1.3
2. Water + DG(20:0/18:3(9Z,12Z,15Z)/0:0) => Arachidic acid + MG(0:0/18:3(9Z,12Z,15Z)/0:0) + Hydrogen Ion; catalyst: diglyceride lipase (?); EC 3.1.1.34/3.1.1.79
3. MG(0:0/18:3(9Z,12Z,15Z)/0:0) => MG(18:3(9Z,12Z,15Z)/0:0/0:0); spontaneous
4. Water + MG(18:3(9Z,12Z,15Z)/0:0/0:0) => Glycerol + Alpha-Linolenic acid + Hydrogen Ion; catalyst: acylhydrolase (DSEL); EC 3.1.1.23
5. Glycerol + Adenosine triphosphate <=> Adenosine diphosphate + Hydrogen Ion + Glycerol 3-phosphate; catalyst: glycerol kinase (NHO1); EC 2.7.1.30
6. Transport: Glycerol 3-phosphate [Cytosol] => Glycerol 3-phosphate [Mitochondrial Inner Membrane]; transporter: glycerol 3-phosphate transporter (?)
7. Glycerol 3-phosphate + an electron-transfer quinone => Glycerone phosphate + electron-transfer quinol; catalyst: glycerol-3-phosphate dehydrogenase (SDP6); EC 1.1.5.3

Linked pathways:
diacylglycerol and triacylglycerol biosynthesis via TG(20:0/18:3(9Z,12Z,15Z)/22:0)

References:
PMID 22303259, PMID 21477884, PMID 14756771, PMID 12586344, PMID 11130712, PMID 27862469, PMID 11130713